Veith2015 - Genome-scale metabolic model of Enterococcus faecalis V583 (Clem-Jos/pairwise_tool_comp): Exchange and demand reactions
Organism: an organism or community that the file does not name
5 reactions.

Boundary reactions, extracellular, both ways: 2-phenylethylamine; cadaverine; typtamine; propanoate; tyramine.